SRR9220342.asm1 (Gibbons-Lab/2021_microbiome_course_data): penicillin breakdown
Organism: an organism or community that the file does not name
3 reactions and 4 genes.
The model file names no subsystems; reactions are grouped by the subsystem or pathway that their identifiers have in BiGG, VMH, KEGG or MetaCyc, so a group may be only a fragment of its pathway.

- 6 Aminopenicillanic acid [extracellular space] <=> 6 Aminopenicillanic acid [periplasm]. 6 aminopenicillanic acid transport via outer membrane porin, encoded by k141_110_69 or k141_200_27 or k141_243_40 or k141_31_101.
- H2O + Penicillin G C16H18N2O4S <=> 6 Aminopenicillanic acid + Phenylacetic acid in the periplasm. Penicillin Amidase (EC 3.5.1.11), no gene assigned.
- Penicillin G C16H18N2O4S [extracellular space] <=> Penicillin G C16H18N2O4S [periplasm]. Penicillin transport via outer membrane porin, encoded by k141_110_69 or k141_200_27 or k141_243_40 or k141_31_101.